One subsystem of AGORA2 Enterococcus faecium UAA1023, a genome-scale metabolic model of Enterococcus faecium UAA1023, version 2.01: 157 reactions and 191 genes (part 1 of 2).

1. 1,2 diacylglycerol transport (extracellular to cytoplasm, n-C18:0)
   1,2-Diacyl-sn-glycerol (dioctadecanoyl, n-C18:0) [extracellular space] → 1,2-Diacyl-sn-glycerol (dioctadecanoyl, n-C18:0) [cytosol]

2. 1,5-Diaminopentane (cadaverine) export
   1,5-Diaminopentane [cytosol] → 1,5-Diaminopentane [extracellular space]

3. 2-Oxobutanoate transport via proton symport, reversible
   2-Oxobutanoate [extracellular space] + H+ [extracellular space] ⇌ 2-Oxobutanoate [cytosol] + H+ [cytosol]

4. Acetaldehyde Reversible Transport
   Acetaldehyde [extracellular space] ⇌ Acetaldehyde [cytosol]
   MetaNetX MNXR95212

5. N-acetylglucosamine transport via proton symport irreversible
   N-acetyl-D-glucosamine [extracellular space] + H+ [extracellular space] → N-acetyl-D-glucosamine [cytosol] + H+ [cytosol]

6. N-Acetyl-D-glucosamine transport via PEP:Pyr PTS, EC 2.7.1.69
   N-acetyl-D-glucosamine [extracellular space] + Phosphoenolpyruvate [cytosol] → N-acetyl-D-glucosamine 6-phosphate(2-) [cytosol] + Pyruvate [cytosol]
   Genes: U9U_RS11640 and (U9U_RS09230 or U9U_RS06865 or U9U_RS17940) and (U9U_RS17940 or U9U_RS09230 or U9U_RS06865) and unknown gene
   MetaNetX MNXR81468

7. R acetoin diffusion
   (R)-Acetoin [extracellular space] ⇌ (R)-Acetoin [cytosol]

8. acetate transporter
   Acetate [extracellular space] ⇌ Acetate [cytosol]

9. Adenosine Transport Cnt3
   Adenosine [extracellular space] + H+ [extracellular space] ⇌ Adenosine [cytosol] + H+ [cytosol]
   MetaNetX MNXR491

10. Adenosylcobalamin transport via ABC system
   Adenosylcobalamin [extracellular space] + ATP [cytosol] + H2O [cytosol] → Adenosylcobalamin [cytosol] + ADP [cytosol] + H+ [cytosol] + phosphate [cytosol]
   Genes: 1158549.3.2266_58.peg
   MetaNetX MNXR79875

11. L-alanyl-L-aspartate transport via ABC system
   L-alanyl-L-aspartate [extracellular space] + ATP [cytosol] + H2O [cytosol] → ADP [cytosol] + L-alanyl-L-aspartate [cytosol] + H+ [cytosol] + phosphate [cytosol]
   Genes: (U9U_RS05405 or U9U_RS04400) or (U9U_RS04410 or U9U_RS05415) or (U9U_RS05410 or U9U_RS04395) or (U9U_RS04415 or U9U_RS05430)
   MetaNetX MNXR66728

12. L-alanyl-L-glutamine transport via ABC system
   L-alanyl-L-glutamine [extracellular space] + ATP [cytosol] + H2O [cytosol] → ADP [cytosol] + L-alanyl-L-glutamine [cytosol] + H+ [cytosol] + phosphate [cytosol]
   Genes: (U9U_RS05405 or U9U_RS04400) or (U9U_RS05415 or U9U_RS04410) or (U9U_RS04395 or U9U_RS05410) or (U9U_RS04415 or U9U_RS05430)
   MetaNetX MNXR66733

13. L-alanyl-L-glutamate transport via ABC system
   L-alanyl-L-glutamate [extracellular space] + ATP [cytosol] + H2O [cytosol] → ADP [cytosol] + L-alanyl-L-glutamate [cytosol] + H+ [cytosol] + phosphate [cytosol]
   Genes: (U9U_RS05405 or U9U_RS04400) or (U9U_RS05415 or U9U_RS04410) or (U9U_RS04395 or U9U_RS05410) or (U9U_RS05430 or U9U_RS04415)
   MetaNetX MNXR27782

14. L-alanylglycine transport via ABC system
   L-alanylglycine [extracellular space] + ATP [cytosol] + H2O [cytosol] → ADP [cytosol] + L-alanylglycine [cytosol] + H+ [cytosol] + phosphate [cytosol]
   Genes: (U9U_RS04400 or U9U_RS05405) or (U9U_RS05415 or U9U_RS04410) or (U9U_RS05410 or U9U_RS04395) or (U9U_RS04415 or U9U_RS05430)
   MetaNetX MNXR66734

15. L-alanyl-L-histidine transport via ABC system
   L-alanyl-L-histidine [extracellular space] + ATP [cytosol] + H2O [cytosol] → ADP [cytosol] + L-alanyl-L-histidine [cytosol] + H+ [cytosol] + phosphate [cytosol]
   Genes: (U9U_RS04400 or U9U_RS05405) or (U9U_RS05415 or U9U_RS04410) or (U9U_RS04395 or U9U_RS05410) or (U9U_RS05430 or U9U_RS04415)
   MetaNetX MNXR66735

16. L-alanyl-L-leucine transport via ABC system
   L-alanyl-L-leucine [extracellular space] + ATP [cytosol] + H2O [cytosol] → ADP [cytosol] + L-alanyl-L-leucine [cytosol] + H+ [cytosol] + phosphate [cytosol]
   Genes: (U9U_RS04400 or U9U_RS05405) or (U9U_RS05415 or U9U_RS04410) or (U9U_RS04395 or U9U_RS05410) or (U9U_RS04415 or U9U_RS05430)
   MetaNetX MNXR66736

17. Transport of Alanine via Pat4
   L-alanine [extracellular space] ⇌ L-alanine [cytosol]
   Genes: 1158549.3.192.peg or 1158549.3.939.peg or 1158549.3.1563.peg

18. L-alanyl-L-threonine transport via ABC system
   L-alanyl-L-threonine [extracellular space] + ATP [cytosol] + H2O [cytosol] → ADP [cytosol] + L-alanyl-L-threonine [cytosol] + H+ [cytosol] + phosphate [cytosol]
   Genes: (U9U_RS04400 or U9U_RS05405) or (U9U_RS05415 or U9U_RS04410) or (U9U_RS05410 or U9U_RS04395) or (U9U_RS05430 or U9U_RS04415)
   MetaNetX MNXR79909

19. arbutin transport via PEP:Pyr PTS
   Arbutin [extracellular space] + Phosphoenolpyruvate [cytosol] → Arbutin 6-phosphate [cytosol] + Pyruvate [cytosol]
   Genes: (U9U_RS12505 or U9U_RS12390 or U9U_RS10360 or U9U_RS09835 or U9U_RS12500) and (U9U_RS12500 or U9U_RS12390 or U9U_RS12505 or U9U_RS10360 or U9U_RS09835) and U9U_RS11640 and unknown gene and (U9U_RS12500 or U9U_RS12390 or U9U_RS12505 or U9U_RS09835 or U9U_RS10360)
   MetaNetX MNXR27756

20. L-arabinose transport via ABC system, EC 3.6.3.17
   L-arabinose [extracellular space] + ATP [cytosol] + H2O [cytosol] → ADP [cytosol] + L-arabinose [cytosol] + H+ [cytosol] + phosphate [cytosol]
   Genes: (U9U_RS07520 and U9U_RS07525 and U9U_RS07530) or U9U_RS05355 or U9U_RS17055 or U9U_RS17050 or U9U_RS17045
   MetaNetX MNXR774

21. L-arabinose transport via proton symport
   L-arabinose [extracellular space] + H+ [extracellular space] ⇌ L-arabinose [cytosol] + H+ [cytosol]
   Genes: U9U_RS05740
   MetaNetX MNXR775

22. L arginine transport in via proton symport
   L-arginine [extracellular space] + H+ [extracellular space] → L-arginine [cytosol] + H+ [cytosol]
   MetaNetX MNXR786

23. Y+Lat2 Utilized Transport
   L-arginine [extracellular space] + Ornithine [cytosol] ⇌ L-arginine [cytosol] + Ornithine [extracellular space]
   Genes: 1158549.3.1466.peg or 1158549.3.1573.peg or 1158549.3.2583.peg
   MetaNetX MNXR30738

24. arsenobetaine transport in via ABC system
   Arsenobetaine [extracellular space] + ATP [cytosol] + H2O [cytosol] → ADP [cytosol] + Arsenobetaine [cytosol] + H+ [cytosol] + phosphate [cytosol]
   Genes: U9U_RS05955 and U9U_RS05950 and U9U_RS05950
   MetaNetX MNXR79898

25. Biotin transport via ABC system
   ATP [cytosol] + Biotin [extracellular space] + H2O [cytosol] → ADP [cytosol] + Biotin [cytosol] + H+ [cytosol] + phosphate [cytosol]
   Genes: 1158549.3.170_16.peg
   MetaNetX MNXR27598

26. Calcium transport via proton antiport, irreversible
   calcium(2+) [extracellular space] + H+ [cytosol] → calcium(2+) [cytosol] + H+ [extracellular space]
   MetaNetX MNXR1036

27. cadmium transport out via ABC system, EC 3.6.3.3, 3.6.3.46
   ATP [cytosol] + Cadmium [cytosol] + H2O [cytosol] → ADP [cytosol] + Cadmium [extracellular space] + H+ [cytosol] + phosphate [cytosol]
   Genes: U9U_RS08575 or U9U_RS14035 or U9U_RS08625 or U9U_RS16890 or U9U_RS14005 or U9U_RS08740 or U9U_RS14030 or U9U_RS11780
   MetaNetX MNXR19981

28. cadmium transport out via antiport, reversible
   Cadmium [cytosol] + H+ [extracellular space] + potassium [extracellular space] ⇌ Cadmium [extracellular space] + H+ [cytosol] + potassium [cytosol]
   Genes: U9U_RS11540
   MetaNetX MNXR79902

29. potassium transport via uniport reversible (facilitated diffusion)
   potassium [extracellular space] ⇌ potassium [cytosol]
   MetaNetX MNXR3189

30. potassium proton antiporter irreversible
   H+ [extracellular space] + potassium [cytosol] → H+ [cytosol] + potassium [extracellular space]
   Genes: (U9U_RS13215 or U9U_RS05590) or U9U_RS11520

31. Zinc transport out via antiport
   H+ [extracellular space] + potassium [extracellular space] + Zinc [cytosol] ⇌ H+ [cytosol] + potassium [cytosol] + Zinc [extracellular space]
   Genes: U9U_RS11540
   MetaNetX MNXR27629

32. zinc transport via ABC system, EC 3.6.3.5
   ATP [cytosol] + H2O [cytosol] + Zinc [extracellular space] → ADP [cytosol] + H+ [cytosol] + phosphate [cytosol] + Zinc [cytosol]
   Genes: U9U_RS07070 and U9U_RS07065 and U9U_RS07075
   MetaNetX MNXR5385

33. cellobiose transport via PEPPyr PTS
   cellobiose [extracellular space] + Phosphoenolpyruvate [cytosol] → 6-Phospho-beta-D-glucosyl-(1,4)-D-glucose [cytosol] + Pyruvate [cytosol]
   Genes: ((U9U_RS17925 or U9U_RS09610 or U9U_RS05835 or U9U_RS11295 or U9U_RS07495 or U9U_RS12520 or U9U_RS17815 or U9U_RS09630) and (U9U_RS07485 or U9U_RS11290 or U9U_RS09625)) or (U9U_RS13475 or U9U_RS11285 or U9U_RS07475 or U9U_RS09620)
   MetaNetX MNXR66727

34. L-cysteinylglycine transport via ABC system
   ATP [cytosol] + L-cysteinylglycine [extracellular space] + H2O [cytosol] → ADP [cytosol] + L-cysteinylglycine [cytosol] + H+ [cytosol] + phosphate [cytosol]
   Genes: (U9U_RS04400 or U9U_RS05405) or (U9U_RS05415 or U9U_RS04410) or (U9U_RS05410 or U9U_RS04395) or (U9U_RS05430 or U9U_RS04415)
   MetaNetX MNXR1130

35. choline transport via ABC system
   ATP [cytosol] + Choline [extracellular space] + H2O [cytosol] → ADP [cytosol] + Choline [cytosol] + H+ [cytosol] + phosphate [cytosol]
   Genes: U9U_RS04855 and U9U_RS04850 and U9U_RS04840 and U9U_RS04845
   MetaNetX MNXR1145

36. choline transport via proton symport, reversible
   Choline [extracellular space] + H+ [extracellular space] ⇌ Choline [cytosol] + H+ [cytosol]
   Genes: U9U_RS05580 or U9U_RS06595
   MetaNetX MNXR1146

37. Choline ABC transport
   ATP [cytosol] + Choline sulfate [extracellular space] + H2O [cytosol] → ADP [cytosol] + Choline sulfate [cytosol] + H+ [cytosol] + phosphate [cytosol]
   Genes: U9U_RS04840 and U9U_RS04850 and U9U_RS04845 and U9U_RS04855
   MetaNetX MNXR1157

38. CO2 Transporter via Diffusion
   CO2 [extracellular space] ⇌ CO2 [cytosol]
   MetaNetX MNXR96810

39. cobalt transport in/out via permease (no H+)
   Co2+ [cytosol] ⇌ Co2+ [extracellular space]
   Genes: U9U_RS11165
   MetaNetX MNXR82021

40. L-carnitine transport via ABC system
   ATP [cytosol] + L-Carnitine [extracellular space] + H2O [cytosol] → ADP [cytosol] + L-Carnitine [cytosol] + H+ [cytosol] + phosphate [cytosol]
   Genes: U9U_RS04855 and U9U_RS04850 and U9U_RS04840 and U9U_RS04845
   MetaNetX MNXR93923

41. Crotono-betaine ABC transport
   ATP [cytosol] + crotonobetaine [extracellular space] + H2O [cytosol] → ADP [cytosol] + crotonobetaine [cytosol] + H+ [cytosol] + phosphate [cytosol]
   Genes: U9U_RS05950 and U9U_RS05950 and U9U_RS05955
   MetaNetX MNXR1315

42. D-Alanine Transport via Proton Symport
   D-alanine [extracellular space] + H+ [extracellular space] ⇌ D-alanine [cytosol] + H+ [cytosol]
   Genes: (U9U_RS04655 or U9U_RS09685) or (unknown gene and (U9U_RS09685 or U9U_RS04655))
   MetaNetX MNXR97135

43. Gemcitabine (2,2-difluorodeoxycytidine) Purine nucleoside ABC transporter
   ATP [cytosol] + Gemcitabine [extracellular space] + H2O [cytosol] → ADP [cytosol] + Gemcitabine [cytosol] + H+ [cytosol] + phosphate [cytosol]

44. 2,2-Difluorodeoxyuridine export
   2,2-Difluorodeoxyuridine [cytosol] → 2,2-Difluorodeoxyuridine [extracellular space]

45. L-Dopa/Dopamine antiport
   L-dopa [extracellular space] + Dopamine [cytosol] ⇌ L-dopa [cytosol] + Dopamine [extracellular space]
   Genes: 1158549.3.1004.peg or 1158549.3.938.peg

46. L-Dopa/Dopamine antiport via Na+ and proton
   L-dopa [extracellular space] + Dopamine [cytosol] + H+ [cytosol] + Sodium [extracellular space] ⇌ L-dopa [cytosol] + Dopamine [extracellular space] + H+ [extracellular space] + Sodium [cytosol]
   Genes: 1158549.3.1005.peg

47. Deoxyribose transport via ABC system
   ATP [cytosol] + 2-deoxy-D-ribose [extracellular space] + H2O [cytosol] → ADP [cytosol] + 2-deoxy-D-ribose [cytosol] + H+ [cytosol] + phosphate [cytosol]
   Genes: unknown genes and U9U_RS10180 and unknown gene
   MetaNetX MNXR53371

48. d_Serine transport via proton symport
   H+ [extracellular space] + D-serine [extracellular space] ⇌ H+ [cytosol] + D-serine [cytosol]
   Genes: U9U_RS09685 or U9U_RS04655
   MetaNetX MNXR1803

49. D-Lactate Transport via Proton Symport
   H+ [extracellular space] + D-lactate [extracellular space] ⇌ H+ [cytosol] + D-lactate [cytosol]
   MetaNetX MNXR97838

50. ethanol reversible transport via proton symport
   Ethanol [extracellular space] + H+ [extracellular space] ⇌ Ethanol [cytosol] + H+ [cytosol]

51. iron (II) transport via ABC system
   ATP [cytosol] + Fe2+ [extracellular space] + H2O [cytosol] → ADP [cytosol] + Fe2+ [cytosol] + H+ [cytosol] + phosphate [cytosol]
   Genes: U9U_RS05970
   MetaNetX MNXR2211

52. iron (III) transport via ABC system, EC 3.6.3.30
   ATP [cytosol] + Fe3+ [extracellular space] + H2O [cytosol] → ADP [cytosol] + Fe3+ [cytosol] + H+ [cytosol] + phosphate [cytosol]
   MetaNetX MNXR2227

53. Ferrichrome transport via ABC module
   ATP [cytosol] + Ferrichrome [extracellular space] + H2O [cytosol] → ADP [cytosol] + Ferrichrome [cytosol] + H+ [cytosol] + phosphate [cytosol]
   Genes: U9U_RS04450 and U9U_RS04465 and U9U_RS04460
   MetaNetX MNXR2233

54. formate transport in via proton symport
   Formate [extracellular space] + H+ [extracellular space] ⇌ Formate [cytosol] + H+ [cytosol]
   Genes: U9U_RS04565
   MetaNetX MNXR2278

55. D-fructose transport via PEP:Pyr PTS
   D-Fructose [extracellular space] + Phosphoenolpyruvate [cytosol] → D-Fructose 1-phosphate [cytosol] + Pyruvate [cytosol]
   Genes: unknown gene and (U9U_RS10575 or U9U_RS15225) and (U9U_RS15225 or U9U_RS10575 or U9U_RS10570) and U9U_RS11640 and (U9U_RS10575 or U9U_RS15225)
   MetaNetX MNXR82881

56. Transport of D-Fructose via Uniport
   D-Fructose [extracellular space] ⇌ D-Fructose [cytosol]
   MetaNetX MNXR99663

57. Galactitol transport via PEP:Pyr PTS
   galactitol [extracellular space] + Phosphoenolpyruvate [cytosol] → Galactitol 1-phosphate [cytosol] + Pyruvate [cytosol]
   Genes: unknown gene and U9U_RS09125 and U9U_RS09120 and U9U_RS09130 and U9U_RS11640
   MetaNetX MNXR2532

58. D-galactose transport via ABC system, EC 3.6.3.17
   ATP [cytosol] + D-Galactose [extracellular space] + H2O [cytosol] → ADP [cytosol] + D-Galactose [cytosol] + H+ [cytosol] + phosphate [cytosol]
   MetaNetX MNXR50923

59. Galactose Transport (Uniport)
   D-Galactose [extracellular space] ⇌ D-Galactose [cytosol]
   MetaNetX MNXR100025

60. D-Galactose Transport via Proton Symport
   D-Galactose [extracellular space] + 2 H+ [extracellular space] → D-Galactose [cytosol] + 2 H+ [cytosol]
   Genes: U9U_RS05740

61. D-glucosamine transport via PEP:Pyr PTS
   D-Glucosamine [extracellular space] + Phosphoenolpyruvate [cytosol] → D-Glucosamine 6-phosphate [cytosol] + Pyruvate [cytosol]
   Genes: U9U_RS11640 and unknown gene
   MetaNetX MNXR2545

62. gbbtn[c] ABC transport
   ATP [cytosol] + gamma-butyrobetaine [extracellular space] + H2O [cytosol] → ADP [cytosol] + gamma-butyrobetaine [cytosol] + H+ [cytosol] + phosphate [cytosol]
   Genes: U9U_RS05950 and U9U_RS05955 and U9U_RS05950
   MetaNetX MNXR93926

63. D-glucose transport via ABC system, EC 3.6.3.17
   ATP [cytosol] + D-glucose [extracellular space] + H2O [cytosol] → ADP [cytosol] + D-glucose [cytosol] + H+ [cytosol] + phosphate [cytosol]
   Genes: (U9U_RS07530 and U9U_RS07525 and U9U_RS07520) or U9U_RS05355
   MetaNetX MNXR93922

64. D-glucose transport via PEP:Pyr PTS
   D-glucose [extracellular space] + Phosphoenolpyruvate [cytosol] → D-Glucose 6-phosphate [cytosol] + Pyruvate [cytosol]
   Genes: unknown genes and U9U_RS11640 and unknown genes or ((U9U_RS10025 or U9U_RS08400) and (U9U_RS10025 or U9U_RS08400))
   MetaNetX MNXR93928

65. L-glutamine transport via ABC system, EC 3.6.3.21
   ATP [cytosol] + L-glutamine [extracellular space] + H2O [cytosol] → ADP [cytosol] + L-glutamine [cytosol] + H+ [cytosol] + phosphate [cytosol]
   Genes: U9U_RS15050 and unknown gene and U9U_RS16720
   MetaNetX MNXR2704

66. 4-aminobutyrate/glutamate antiport
   4-Aminobutanoate [cytosol] + L-glutamate [extracellular space] ⇌ 4-Aminobutanoate [extracellular space] + L-glutamate [cytosol]
   Genes: U9U_RS15870 or U9U_RS18090 or U9U_RS18060
   MetaNetX MNXR31598

67. Glycyl-L-asparagine transport via ABC system
   ATP [cytosol] + Glycyl-L-asparagine [extracellular space] + H2O [cytosol] → ADP [cytosol] + Glycyl-L-asparagine [cytosol] + H+ [cytosol] + phosphate [cytosol]
   Genes: (U9U_RS04400 or U9U_RS05405) or (U9U_RS04410 or U9U_RS05415) or (U9U_RS04395 or U9U_RS05410) or (U9U_RS05430 or U9U_RS04415)
   MetaNetX MNXR66738

68. Glycyl-L-aspartate transport via ABC system
   ATP [cytosol] + Glycyl-L-aspartate [extracellular space] + H2O [cytosol] → ADP [cytosol] + Glycyl-L-aspartate [cytosol] + H+ [cytosol] + phosphate [cytosol]
   Genes: (U9U_RS04400 or U9U_RS05405) or (U9U_RS04410 or U9U_RS05415) or (U9U_RS04395 or U9U_RS05410) or (U9U_RS05430 or U9U_RS04415)
   MetaNetX MNXR66732

69. Glycine betaine transport via ABC system
   ATP [cytosol] + glycine betaine [extracellular space] + H2O [cytosol] → ADP [cytosol] + glycine betaine [cytosol] + H+ [cytosol] + phosphate [cytosol]
   Genes: (U9U_RS05950 and U9U_RS05950 and U9U_RS05955) or U9U_RS17330 or U9U_RS17335 or U9U_RS05955
   MetaNetX MNXR2744

70. Gly-Cys ABC transporter
   ATP [cytosol] + Gly-Cys [extracellular space] + H2O [cytosol] → ADP [cytosol] + Gly-Cys [cytosol] + H+ [cytosol] + phosphate [cytosol]
   Genes: (U9U_RS04400 or U9U_RS05405) or (U9U_RS05415 or U9U_RS04410) or (U9U_RS04395 or U9U_RS05410) or (U9U_RS04415 or U9U_RS05430)
   MetaNetX MNXR29608

71. Glycerol Transport via Channel
   Glycerol [cytosol] ⇌ Glycerol [extracellular space]
   Genes: U9U_RS09880 or U9U_RS04520
   MetaNetX MNXR100343

72. Glycyl-L-glutamine transport via ABC system
   ATP [cytosol] + Glycyl-L-glutamine [extracellular space] + H2O [cytosol] → ADP [cytosol] + Glycyl-L-glutamine [cytosol] + H+ [cytosol] + phosphate [cytosol]
   Genes: (U9U_RS04400 or U9U_RS05405) or (U9U_RS04410 or U9U_RS05415) or (U9U_RS04395 or U9U_RS05410) or (U9U_RS04415 or U9U_RS05430)
   MetaNetX MNXR66739

73. Glycyl-L-glutamate transport via ABC system
   ATP [cytosol] + Glycyl-L-glutamate [extracellular space] + H2O [cytosol] → ADP [cytosol] + Glycyl-L-glutamate [cytosol] + H+ [cytosol] + phosphate [cytosol]
   Genes: (U9U_RS04400 or U9U_RS05405) or (U9U_RS04410 or U9U_RS05415) or (U9U_RS04395 or U9U_RS05410) or (U9U_RS04415 or U9U_RS05430)
   MetaNetX MNXR66729

74. Transport of Glycylleucine by the Apical Pept1 Amino Acid Transporters
   Glycylleucine [extracellular space] + H+ [extracellular space] → Glycylleucine [cytosol] + H+ [cytosol]
   Genes: (U9U_RS05405 or U9U_RS04400) or (U9U_RS05415 or U9U_RS04410) or (U9U_RS05410 or U9U_RS04395) or (U9U_RS04415 or U9U_RS05430)
   MetaNetX MNXR100350

75. Glycyl-L-methionine transport via ABC system
   ATP [cytosol] + Glycyl-L-methionine [extracellular space] + H2O [cytosol] → ADP [cytosol] + Glycyl-L-methionine [cytosol] + H+ [cytosol] + phosphate [cytosol]
   Genes: (U9U_RS04400 or U9U_RS05405) or (U9U_RS05415 or U9U_RS04410) or (U9U_RS05410 or U9U_RS04395) or (U9U_RS05430 or U9U_RS04415)
   MetaNetX MNXR66730

76. Glycyl-L-phenylalanine transport via ABC system
   ATP [cytosol] + Glycylphenylalanine [extracellular space] + H2O [cytosol] → ADP [cytosol] + Glycylphenylalanine [cytosol] + H+ [cytosol] + phosphate [cytosol]
   Genes: (U9U_RS04400 or U9U_RS05405) or (U9U_RS05415 or U9U_RS04410) or (U9U_RS05410 or U9U_RS04395) or (U9U_RS05430 or U9U_RS04415)
   MetaNetX MNXR29610

Subsystem: Transport, extracellular